Glycerophospholipid metabolism in an organism or community that the file does not name (part 1 of 2)
Subsystem of SRR9220429.asm1 (Gibbons-Lab/2021_microbiome_course_data), a genome-scale metabolic model of an organism or community that the file does not name. It holds 163 reactions and 36 genes.
The model file names no subsystems; reactions are grouped by the subsystem or pathway that their identifiers have in BiGG, VMH, KEGG or MetaCyc, so a group may be only a fragment of its pathway.

1. 2 acyl acyl carrier protein glycerophospho glycerol acyltransferase  n C160 (2AACLPGT161)
   2-Acyl-sn-glycero-3-phosphoglycerol (n-C16:1) + Cis-hexadec-9-enoyl-[acyl-carrier protein] (n-C16:1) → Acyl carrier protein + Phosphatidylglycerol (dihexadec-9-enoyl, n-C16:1)  (cytosol)
   Genes: k141_2569_176

2. 2 acyl acyl carrier protein glycerophospho glycerol acyltransferase  n C160 (2AACLPPEAT161)
   2-Acyl-sn-glycero-3-phosphoethanolamine (n-C16:1) + Cis-hexadec-9-enoyl-[acyl-carrier protein] (n-C16:1) → Acyl carrier protein + Phosphatidylethanolamine (dihexadec-9enoyl, n-C16:1)  (cytosol)
   Genes: k141_2569_176

3. 2-acyl-glycerophospho-ethanolamine acyltransferase (n-C14:0) (2AGPEAT140)
   2-Acyl-sn-glycero-3-phosphoethanolamine (n-C14:0) + ATP + Tetradecanoate (n-C14:0) → AMP + Phosphatidylethanolamine (ditetradecanoyl, n-C14:0) + Diphosphate  (cytosol)
   Genes: k141_2569_177 or k141_3232_1

4. 2-acyl-glycerophospho-ethanolamine acyltransferase (n-C16:0) (2AGPEAT160), EC 2.3.1.40
   2-Acyl-sn-glycero-3-phosphoethanolamine (n-C16:0) + ATP + Hexadecanoate (n-C16:0) → AMP + Phosphatidylethanolamine (dihexadecanoyl, n-C16:0) + Diphosphate  (cytosol)
   Genes: k141_2569_177 or k141_3232_1

5. 2-acyl-glycerophospho-ethanolamine acyltransferase (n-C18:0) (2AGPEAT180), EC 2.3.1.40
   2-Acyl-sn-glycero-3-phosphoethanolamine (n-C18:0) + ATP + Octadecanoate (n-C18:0) → AMP + Phosphatidylethanolamine (dioctadecanoyl, n-C18:0) + Diphosphate  (cytosol)
   Genes: k141_2569_177 or k141_3232_1

6. 2-acyl-glycerophospho-ethanolamine acyltransferase (n-C18:1) (2AGPEAT181)
   2-Acyl-sn-glycero-3-phosphoethanolamine (n-C18:1) + ATP + Octadecenoate (n-C18:1) → AMP + Phosphatidylethanolamine (dioctadec-11-enoyl, n-C18:1) + Diphosphate  (cytosol)
   Genes: k141_2569_177 or k141_3232_1

7. 2-acyl-glycerophospho-glycerol acyltransferase (n-C14:0) (2AGPGAT140)
   2-Acyl-sn-glycero-3-phosphoglycerol (n-C14:0) + ATP + Tetradecanoate (n-C14:0) → AMP + Phosphatidylglycerol (ditetradecanoyl, n-C14:0) + Diphosphate  (cytosol)
   Genes: k141_2569_177 or k141_3232_1

8. 2-acyl-glycerophospho-glycerol acyltransferase (n-C16:0) (2AGPGAT160)
   2-Acyl-sn-glycero-3-phosphoglycerol (n-C16:0) + ATP + Hexadecanoate (n-C16:0) → AMP + Phosphatidylglycerol (dihexadecanoyl, n-C16:0) + Diphosphate  (cytosol)
   Genes: k141_2569_177 or k141_3232_1

9. Cardiolipin synthase (n-C16:0) (CLPNS160)
   2 Phosphatidylglycerol (dihexadecanoyl, n-C16:0) ⇌ Cardiolipin (tetrahexadecanoyl, n-C16:0) + Glycerol  (cytosol)
   Genes: k141_1706_1 or k141_2005_26

10. 2-acyl-glycerophospho-glycerol acyltransferase (n-C18:0) (2AGPGAT180)
   2-Acyl-sn-glycero-3-phosphoglycerol (n-C18:0) + ATP + Octadecanoate (n-C18:0) → AMP + Phosphatidylglycerol (dioctadecanoyl, n-C18:0) + Diphosphate  (cytosol)
   Genes: k141_2569_177 or k141_3232_1

11. 2-acyl-glycerophospho-glycerol acyltransferase (n-C18:1) (2AGPGAT181)
   2-Acyl-sn-glycero-3-phosphoglycerol (n-C18:1) + ATP + Octadecenoate (n-C18:1) → AMP + Phosphatidylglycerol (dioctadec-11-enoyl, n-C18:1) + Diphosphate  (cytosol)
   Genes: k141_2569_177 or k141_3232_1

12. Acyl-(acyl carrier protein):phosphate acyltransferase (C12:0) (ACPPAT120)
   Dodecanoyl-ACP (n-C12:0ACP) + H+ + Phosphate → Acyl carrier protein + Dodecanoly-phosphate (n-C12:0)  (cytosol)
   Genes: k141_644_66 or (k141_644_62 and k141_644_66)

13. Acyl-phosphate:glycerol-3-phosphate acyltransferase (C12:0) (APG3PAT120)
   Dodecanoly-phosphate (n-C12:0) + Glycerol 3-phosphate → 1-dodecanoyl-sn-glycerol 3-phosphate + H+ + Phosphate  (cytosol)
   Genes: k141_2594_92

14. 1-tetradecanoyl-sn-glycerol 3-phosphate O-acyltransferase (n-C12:0) (AGPAT120), EC 2.3.1.51
   1-dodecanoyl-sn-glycerol 3-phosphate + Dodecanoyl-ACP (n-C12:0ACP) → Acyl carrier protein + 1,2-didodecanoyl-sn-glycerol 3-phosphate  (cytosol)
   Genes: k141_2594_49 or k141_3069_3

15. CDP-diacylglycerol synthetase (n-C12:0) (DASYN120), EC 2.7.7.41
   CTP + H+ + 1,2-didodecanoyl-sn-glycerol 3-phosphate → CDP-1,2-didodecanoylglycerol + Diphosphate  (cytosol)
   Genes: k141_2322_35 or k141_42_18

16. CDP-Diacylglycerol pyrophostatase (n-C12:0) (CDAPPA120), EC 3.6.1.26
   CDP-1,2-didodecanoylglycerol + H2O → CMP + 2 H+ + 1,2-didodecanoyl-sn-glycerol 3-phosphate  (cytosol)
   Genes: k141_2008_71

17. Phosphatidate phosphatase (n-C12:0) (PAPA120)
   H2O + 1,2-didodecanoyl-sn-glycerol 3-phosphate → 1,2-Diacyl-sn-glycerol (didodecanoyl, n-C12:0) + Phosphate  (cytosol)
   Genes: k141_1610_64

18. Diacylglycerol kinase (n-C12:0) (DAGK120)
   1,2-Diacyl-sn-glycerol (didodecanoyl, n-C12:0) + ATP → ADP + H+ + 1,2-didodecanoyl-sn-glycerol 3-phosphate  (cytosol)
   Genes: k141_2006_97 or k141_2116_2 or k141_3169_4

19. Phosphatidylglycerol synthase (n-C12:0) (PGSA120), EC 2.7.8.5
   CDP-1,2-didodecanoylglycerol + Glycerol 3-phosphate → CMP + H+ + Phosphatidylglycerophosphate (didodecanoyl, n-C12:0)  (cytosol)
   Genes: k141_403_9

20. Phosphatidylglycerol phosphate phosphatase (n-C14:0) (PGPP120), EC 3.1.3.27
   H2O + Phosphatidylglycerophosphate (didodecanoyl, n-C12:0) → Phosphatidylglycerol (didodecanoyl, n-C12:0) + Phosphate  (cytosol)
   Genes: k141_1610_64 or k141_2635_30

21. Phosphatidylserine syntase (n-C12:0) (PSSA120), EC 2.7.8.8
   CDP-1,2-didodecanoylglycerol + L-Serine → CMP + H+ + Phosphatidylserine (didodecanoyl, n-C12:0)  (cytosol)
   Genes: k141_2009_45 or k141_2854_1

22. Phosphatidylserine decarboxylase (n-C12:0) (PSD120), EC 4.1.1.65
   H+ + Phosphatidylserine (didodecanoyl, n-C12:0) → CO2 + Phosphatidylethanolamine (didodecanoyl, n-C12:0)  (cytosol)
   Genes: k141_1362_27 or k141_2854_2

23. Acylphosphatase (C12:0) (APH120)
   Dodecanoly-phosphate (n-C12:0) + H2O → Dodecanoate (n-C12:0) + 2 H+ + Phosphate  (cytosol)
   Genes: k141_310_68

24. 2-acyl-glycerophospho-ethanolamine acyltransferase (n-C12:0) (2AGPEAT120)
   2-Acyl-sn-glycero-3-phosphoethanolamine (n-C12:0) + ATP + Dodecanoate (n-C12:0) → AMP + Phosphatidylethanolamine (didodecanoyl, n-C12:0) + Diphosphate  (cytosol)
   Genes: k141_2569_177 or k141_3232_1

25. 2-acyl-glycerophospho-glycerol acyltransferase (n-C12:0) (2AGPGAT120)
   2-Acyl-sn-glycero-3-phosphoglycerol (n-C12:0) + ATP + Dodecanoate (n-C12:0) → AMP + Phosphatidylglycerol (didodecanoyl, n-C12:0) + Diphosphate  (cytosol)
   Genes: k141_2569_177 or k141_3232_1

26. Acyl-(acyl carrier protein):phosphate acyltransferase (C14:1) (ACPPAT141)
   H+ + Phosphate + Cis-tetradec-7-enoyl-[acyl-carrier protein] (n-C14:1) → Acyl carrier protein + Tetradecanoyl-phosphate (n-C14:1)  (cytosol)
   Genes: k141_644_66 or (k141_644_62 and k141_644_66)

27. Acyl-phosphate:glycerol-3-phosphate acyltransferase (C14:1) (APG3PAT141)
   Glycerol 3-phosphate + Tetradecanoyl-phosphate (n-C14:1) → 1-tetradec-7-enoyl-sn-glycerol 3-phosphate + H+ + Phosphate  (cytosol)
   Genes: k141_2594_92

28. 1-tetradec-7-enoyl-sn-glycerol 3-phosphate O-acyltransferase (n-C14:1) (AGPAT141), EC 2.3.1.51
   1-tetradec-7-enoyl-sn-glycerol 3-phosphate + Cis-tetradec-7-enoyl-[acyl-carrier protein] (n-C14:1) → Acyl carrier protein + 1,2-ditetradec-7-enoyl-sn-glycerol 3-phosphate  (cytosol)
   Genes: k141_2594_49

29. CDP-diacylglycerol synthetase (n-C14:1) (DASYN141), EC 2.7.7.41
   CTP + H+ + 1,2-ditetradec-7-enoyl-sn-glycerol 3-phosphate → CDP-1,2-ditetradec-7-enoylglycerol + Diphosphate  (cytosol)
   Genes: k141_2322_35 or k141_42_18

30. CDP-Diacylglycerol pyrophostatase (n-C14:1) (CDAPPA141), EC 3.6.1.26
   CDP-1,2-ditetradec-7-enoylglycerol + H2O → CMP + 2 H+ + 1,2-ditetradec-7-enoyl-sn-glycerol 3-phosphate  (cytosol)
   Genes: k141_2008_71

31. Phosphatidate phosphatase (n-C14:1) (PAPA141)
   H2O + 1,2-ditetradec-7-enoyl-sn-glycerol 3-phosphate → 1,2-Diacyl-sn-glycerol (ditetradec-7-enoyl, n-C14:1) + Phosphate  (cytosol)
   Genes: k141_1610_64

32. Diacylglycerol kinase (n-C14:1) (DAGK141)
   1,2-Diacyl-sn-glycerol (ditetradec-7-enoyl, n-C14:1) + ATP → ADP + H+ + 1,2-ditetradec-7-enoyl-sn-glycerol 3-phosphate  (cytosol)
   Genes: k141_2006_97 or k141_3169_4

33. Phosphatidylglycerol synthase (n-C14:1) (PGSA141)
   CDP-1,2-ditetradec-7-enoylglycerol + Glycerol 3-phosphate → CMP + H+ + Phosphatidylglycerophosphate (ditetradec-7-enoyl, n-C14:1)  (cytosol)
   Genes: k141_403_9

34. Phosphatidylglycerol phosphate phosphatase (n-C14:1) (PGPP141)
   H2O + Phosphatidylglycerophosphate (ditetradec-7-enoyl, n-C14:1) → Phosphatidylglycerol (ditetradec-7-enoyl, n-C14:1) + Phosphate  (cytosol)
   Genes: k141_1610_64 or k141_2635_30

35. Phosphatidylserine syntase (n-C14:1) (PSSA141)
   CDP-1,2-ditetradec-7-enoylglycerol + L-Serine → CMP + H+ + Phosphatidylserine (ditetradec-7-enoyl, n-C14:1)  (cytosol)
   Genes: k141_2009_45

36. Phosphatidylserine decarboxylase (n-C14:1) (PSD141)
   H+ + Phosphatidylserine (ditetradec-7-enoyl, n-C14:1) → CO2 + Phosphatidylethanolamine (ditetradec-7-enoyl, n-C14:1)  (cytosol)
   Genes: k141_1362_27 or k141_2854_2

37. Acylphosphatase (C14:1) (APH141)
   H2O + Tetradecanoyl-phosphate (n-C14:1) → 2 H+ + Phosphate + Tetradecenoate (n-C14:1)  (cytosol)
   Genes: k141_310_68

38. 2-acyl-glycerophospho-ethanolamine acyltransferase (n-C14:1) (2AGPEAT141)
   2-Acyl-sn-glycero-3-phosphoethanolamine (n-C14:1) + ATP + Tetradecenoate (n-C14:1) → AMP + Phosphatidylethanolamine (ditetradec-7-enoyl, n-C14:1) + Diphosphate  (cytosol)
   Genes: k141_2569_177 or k141_3232_1

39. 2-acyl-glycerophospho-glycerol acyltransferase (n-C14:1) (2AGPGAT141)
   2-Acyl-sn-glycero-3-phosphoglycerol (n-C14:1) + ATP + Tetradecenoate (n-C14:1) → AMP + Phosphatidylglycerol (ditetradec-7-enoyl, n-C14:1) + Diphosphate  (cytosol)
   Genes: k141_2569_177 or k141_3232_1

40. Acyl-(acyl carrier protein):phosphate acyltransferase (C16:1) (ACPPAT161)
   H+ + Cis-hexadec-9-enoyl-[acyl-carrier protein] (n-C16:1) + Phosphate → Acyl carrier protein + Hexadecanoyl-phosphate (n-C16:1)  (cytosol)
   Genes: k141_644_66 or (k141_644_62 and k141_644_66)

41. Acyl-phosphate:glycerol-3-phosphate acyltransferase (C16:1) (APG3PAT161)
   Glycerol 3-phosphate + Hexadecanoyl-phosphate (n-C16:1) → 1-hexadec-9-enoyl-sn-glycerol 3-phosphate + H+ + Phosphate  (cytosol)
   Genes: k141_2594_92

42. 1-hexadec-7-enoyl-sn-glycerol 3-phosphate O-acyltransferase (n-C16:1) (AGPAT161), EC 2.3.1.51
   1-hexadec-9-enoyl-sn-glycerol 3-phosphate + Cis-hexadec-9-enoyl-[acyl-carrier protein] (n-C16:1) → Acyl carrier protein + 1,2-dihexadec-9-enoyl-sn-glycerol 3-phosphate  (cytosol)
   Genes: k141_2594_49 or k141_3069_3

43. CDP-diacylglycerol synthetase (n-C16:1) (DASYN161), EC 2.7.7.41
   CTP + H+ + 1,2-dihexadec-9-enoyl-sn-glycerol 3-phosphate → CDP-1,2-dihexadec-9-enoylglycerol + Diphosphate  (cytosol)
   Genes: k141_2322_35 or k141_42_18

44. CDP-Diacylglycerol pyrophostatase (n-C16:1) (CDAPPA161), EC 3.6.1.26
   CDP-1,2-dihexadec-9-enoylglycerol + H2O → CMP + 2 H+ + 1,2-dihexadec-9-enoyl-sn-glycerol 3-phosphate  (cytosol)
   Genes: k141_2008_71

45. Phosphatidate phosphatase (n-C16:1) (PAPA161)
   H2O + 1,2-dihexadec-9-enoyl-sn-glycerol 3-phosphate → 1,2-Diacyl-sn-glycerol (dihexadec-9-enoyl, n-C16:1) + Phosphate  (cytosol)
   Genes: k141_1610_64

46. Diacylglycerol kinase (n-C16:1) (DAGK161)
   1,2-Diacyl-sn-glycerol (dihexadec-9-enoyl, n-C16:1) + ATP → ADP + H+ + 1,2-dihexadec-9-enoyl-sn-glycerol 3-phosphate  (cytosol)
   Genes: k141_2006_97 or k141_2116_2 or k141_3169_4

47. Phosphatidylglycerol synthase (n-C16:1) (PGSA161), EC 2.7.8.5
   CDP-1,2-dihexadec-9-enoylglycerol + Glycerol 3-phosphate → CMP + H+ + Phosphatidylglycerophosphate (dihexadec-9-enoyl, n-C16:1)  (cytosol)
   Genes: k141_403_9

48. Phosphatidylglycerol phosphate phosphatase (n-C16:1) (PGPP161), EC 3.1.3.27
   H2O + Phosphatidylglycerophosphate (dihexadec-9-enoyl, n-C16:1) → Phosphatidylglycerol (dihexadec-9-enoyl, n-C16:1) + Phosphate  (cytosol)
   Genes: k141_1610_64 or k141_2635_30

49. Phosphatidylserine syntase (n-C16:1) (PSSA161), EC 2.7.8.8
   CDP-1,2-dihexadec-9-enoylglycerol + L-Serine → CMP + H+ + Phosphatidylserine (dihexadec-9-enoyl, n-C16:1)  (cytosol)
   Genes: k141_2009_45 or k141_2854_1

50. Phosphatidylserine decarboxylase (n-C16:1) (PSD161), EC 4.1.1.65
   H+ + Phosphatidylserine (dihexadec-9-enoyl, n-C16:1) → CO2 + Phosphatidylethanolamine (dihexadec-9enoyl, n-C16:1)  (cytosol)
   Genes: k141_1362_27 or k141_2854_2

51. Acylphosphatase (C16:1) (APH161)
   H2O + Hexadecanoyl-phosphate (n-C16:1) → 2 H+ + Hexadecenoate (n-C16:1) + Phosphate  (cytosol)
   Genes: k141_310_68

52. 2-acyl-glycerophospho-ethanolamine acyltransferase (n-C16:1) (2AGPEAT161)
   2-Acyl-sn-glycero-3-phosphoethanolamine (n-C16:1) + ATP + Hexadecenoate (n-C16:1) → AMP + Phosphatidylethanolamine (dihexadec-9enoyl, n-C16:1) + Diphosphate  (cytosol)
   Genes: k141_2569_177 or k141_3232_1

53. 2-acyl-glycerophospho-glycerol acyltransferase (n-C16:1) (2AGPGAT161)
   2-Acyl-sn-glycero-3-phosphoglycerol (n-C16:1) + ATP + Hexadecenoate (n-C16:1) → AMP + Phosphatidylglycerol (dihexadec-9-enoyl, n-C16:1) + Diphosphate  (cytosol)
   Genes: k141_2569_177 or k141_3232_1

54. Aldose reductase (acetol) (ALR4x)
   Acetol cytosol + H+ + NADH → (R)-Propane-1,2-diol + NAD+  (cytosol)
   Genes: k141_122_22

55. Glycerophosphodiester phosphodiesterase (Glycerophosphocholine) (GPDDA1), EC 3.1.4.2, 3.1.4.46
   Sn-Glycero-3-phosphocholine + H2O → Choline + Glycerol 3-phosphate + H+  (cytosol)
   Genes: k141_244_13 or k141_2763_138

56. Glycerol-3-phosphate acyltransferase (C12:0) (G3PAT120), EC 2.3.1.15
   Dodecanoyl-ACP (n-C12:0ACP) + Glycerol 3-phosphate → 1-dodecanoyl-sn-glycerol 3-phosphate + Acyl carrier protein  (cytosol)
   Genes: k141_2006_98 or k141_644_66 or (k141_2006_98 and k141_644_62)

57. Glycerol-3-phosphate acyltransferase (C14:1) (G3PAT141), EC 2.3.1.15
   Glycerol 3-phosphate + Cis-tetradec-7-enoyl-[acyl-carrier protein] (n-C14:1) → 1-tetradec-7-enoyl-sn-glycerol 3-phosphate + Acyl carrier protein  (cytosol)
   Genes: k141_2006_98 or (k141_2006_98 and k141_644_62)

58. Glycerol-3-phosphate acyltransferase (C16:1) (G3PAT161), EC 2.3.1.15
   Glycerol 3-phosphate + Cis-hexadec-9-enoyl-[acyl-carrier protein] (n-C16:1) → 1-hexadec-9-enoyl-sn-glycerol 3-phosphate + Acyl carrier protein  (cytosol)
   Genes: k141_2006_98 or k141_644_66 or (k141_2006_98 and k141_644_62)

59. Glycerol 3 phosphate dehydrogenase  NAD (G3PD1ir), EC 1.1.1.8, 1.1.1.94
   Dihydroxyacetone phosphate + H+ + NADH ⇌ Glycerol 3-phosphate + NAD+  (cytosol)
   Genes: k141_654_15

60. Glycerol 3 phosphate dehydrogenase  menaquinone 7 (G3PD4)
   Glycerol 3-phosphate + Menaquinone 7 → Dihydroxyacetone phosphate + Menaquinol 7  (cytosol)
   Genes: k141_2763_109

61. Phosphatidylglycerol synthase (n-C14:0) (PGSA140)
   CDP-1,2-ditetradecanoylglycerol + Glycerol 3-phosphate → CMP + H+ + Phosphatidylglycerophosphate (ditetradecanoyl, n-C14:0)  (cytosol)
   Genes: k141_403_9

62. Phosphatidylglycerol phosphate phosphatase (n-C14:0) (PGPP140)
   H2O + Phosphatidylglycerophosphate (ditetradecanoyl, n-C14:0) → Phosphatidylglycerol (ditetradecanoyl, n-C14:0) + Phosphate  (cytosol)
   Genes: k141_1610_64 or k141_2635_30

63. Phosphatidylglycerol synthase (n-C16:0) (PGSA160), EC 2.7.8.5
   CDP-1,2-dihexadecanoylglycerol + Glycerol 3-phosphate → CMP + H+ + Phosphatidylglycerophosphate (dihexadecanoyl, n-C16:0)  (cytosol)
   Genes: k141_403_9

64. Phosphatidylglycerol phosphate phosphatase (n-C16:0) (PGPP160), EC 3.1.3.27
   H2O + Phosphatidylglycerophosphate (dihexadecanoyl, n-C16:0) → Phosphatidylglycerol (dihexadecanoyl, n-C16:0) + Phosphate  (cytosol)
   Genes: k141_1610_64 or k141_2635_30

65. Phosphatidylglycerol synthase (n-C18:0) (PGSA180), EC 2.7.8.5
   CDP-1,2-dioctadecanoylglycerol + Glycerol 3-phosphate → CMP + H+ + Phosphatidylglycerophosphate (dioctadecanoyl, n-C18:0)  (cytosol)
   Genes: k141_403_9

66. Phosphatidylglycerol phosphate phosphatase (n-C18:0) (PGPP180), EC 3.1.3.27
   H2O + Phosphatidylglycerophosphate (dioctadecanoyl, n-C18:0) → Phosphatidylglycerol (dioctadecanoyl, n-C18:0) + Phosphate  (cytosol)
   Genes: k141_1610_64 or k141_2635_30

67. Phosphatidylglycerol synthase (n-C18:1) (PGSA181), EC 2.7.8.5
   CDP-1,2-dioctadec-11-enoylglycerol + Glycerol 3-phosphate → CMP + H+ + Phosphatidylglycerophosphate (dioctadec-11-enoyl, n-C18:1)  (cytosol)
   Genes: k141_403_9

68. Phosphatidylglycerol phosphate phosphatase (n-C18:1) (PGPP181), EC 3.1.3.27
   H2O + Phosphatidylglycerophosphate (dioctadec-11-enoyl, n-C18:1) → Phosphatidylglycerol (dioctadec-11-enoyl, n-C18:1) + Phosphate  (cytosol)
   Genes: k141_1610_64 or k141_2635_30

69. Glycerophosphodiester phosphodiesterase (Glycerophosphocholine) (GPDDA1pp), EC 3.1.4.2, 3.1.4.46
   Sn-Glycero-3-phosphocholine + H2O → Choline + Glycerol 3-phosphate + H+  (periplasm)
   Genes: k141_244_13

70. Glycerophosphodiester phosphodiesterase (Glycerophosphoserine) (GPDDA3), EC 3.1.4.46
   Glycerophosphoserine + H2O → Glycerol 3-phosphate + H+ + L-Serine  (cytosol)
   Genes: k141_244_13 or k141_2763_138

71. Glycerophosphodiester phosphodiesterase (Glycerophosphoserine) (GPDDA3pp), EC 3.1.4.46
   Glycerophosphoserine + H2O → Glycerol 3-phosphate + H+ + L-Serine  (periplasm)
   Genes: k141_244_13

72. Glycerophosphodiester phosphodiesterase (Glycerophosphoinositol) (GPDDA5), EC 3.1.4.44
   Sn-Glycero-3-phospho-1-inositol + H2O → Glycerol 3-phosphate + H+ + Myo-Inositol  (cytosol)
   Genes: k141_244_13 or k141_2763_138

73. Glycerophosphodiester phosphodiesterase (Glycerophosphoinositol) (GPDDA5pp), EC 3.1.4.44
   Sn-Glycero-3-phospho-1-inositol + H2O → Glycerol 3-phosphate + H+ + Myo-Inositol  (periplasm)
   Genes: k141_244_13

74. Lysophospholipase L2 (2-acylglycerophosphotidate, n-C12:0) (LPLIPAL2A120), EC 3.1.1.5
   2-dodecanoyl-sn-glycerol 3-phosphate + H2O → Dodecanoate (n-C12:0) + Glycerol 3-phosphate + 2 H+  (cytosol)
   Genes: k141_1626_60

75. Lysophospholipase L2 (2-acylglycerophosphotidate, n-C14:1) (LPLIPAL2A141), EC 3.1.1.5
   2-tetradec-7-enoyl-sn-glycerol 3-phosphate + H2O → Glycerol 3-phosphate + 2 H+ + Tetradecenoate (n-C14:1)  (cytosol)
   Genes: k141_1626_60

76. Lysophospholipase L2 (2-acylglycerophosphotidate, n-C16:1) (LPLIPAL2A161)
   2-hexadec-9-enoyl-sn-glycerol 3-phosphate + H2O → Glycerol 3-phosphate + 2 H+ + Hexadecenoate (n-C16:1)  (cytosol)
   Genes: k141_1626_60

77. Lysophospholipase L2 (2-acylglycerophosphoethanolamine, n-C12:0) (LPLIPAL2E120)
   2-Acyl-sn-glycero-3-phosphoethanolamine (n-C12:0) + H2O → Dodecanoate (n-C12:0) + Sn-Glycero-3-phosphoethanolamine + H+  (cytosol)
   Genes: k141_1626_60

78. Glycerophosphodiester phosphodiesterase (Glycerophosphoethanolamine) (GPDDA2), EC 3.1.4.2, 3.1.4.46
   Sn-Glycero-3-phosphoethanolamine + H2O → Ethanolamine + Glycerol 3-phosphate + H+  (cytosol)
   Genes: k141_244_13 or k141_2763_138

79. Lysophospholipase L2 (2-acylglycerophosphoethanolamine, n-C14:1) (LPLIPAL2E141)
   2-Acyl-sn-glycero-3-phosphoethanolamine (n-C14:1) + H2O → Sn-Glycero-3-phosphoethanolamine + H+ + Tetradecenoate (n-C14:1)  (cytosol)
   Genes: k141_1626_60

80. Lysophospholipase L2 (2-acylglycerophosphoethanolamine, n-C16:1) (LPLIPAL2E161)
   2-Acyl-sn-glycero-3-phosphoethanolamine (n-C16:1) + H2O → Sn-Glycero-3-phosphoethanolamine + H+ + Hexadecenoate (n-C16:1)  (cytosol)
   Genes: k141_1626_60

81. Lysophospholipase L2 (2-acylglycerophosphoglycerol, n-C12:0) (LPLIPAL2G120)
   2-Acyl-sn-glycero-3-phosphoglycerol (n-C12:0) + H2O → Dodecanoate (n-C12:0) + Glycerophosphoglycerol + H+  (cytosol)
   Genes: k141_1626_60

82. Glycerophosphodiester phosphodiesterase (Glycerophosphoglycerol) (GPDDA4), EC 3.1.4.46
   Glycerophosphoglycerol + H2O → Glycerol 3-phosphate + Glycerol + H+  (cytosol)
   Genes: k141_244_13 or k141_2763_138

83. Lysophospholipase L2 (2-acylglycerophosphoglycerol, n-C14:1) (LPLIPAL2G141)
   2-Acyl-sn-glycero-3-phosphoglycerol (n-C14:1) + H2O → Glycerophosphoglycerol + H+ + Tetradecenoate (n-C14:1)  (cytosol)
   Genes: k141_1626_60